Tyrosine, Tryptophan, and Phenylalanine Metabolism in an organism or community that the file does not name
Subsystem of GCF_051065075.1 (pascalaldo/bigg_models_data), a genome-scale metabolic model of an organism or community that the file does not name. It holds 18 reactions and 24 genes.
The model file names no subsystems; reactions are grouped by the subsystem or pathway that their identifiers have in BiGG, VMH, KEGG or MetaCyc, so a group may be only a fragment of its pathway.

1. 3-deoxy-D-arabino-heptulosonate 7-phosphate synthetase (DDPA), EC 2.5.1.54
   D-Erythrose 4-phosphate + H2O + Phosphoenolpyruvate -> 2-Dehydro-3-deoxy-D-arabino-heptonate 7-phosphate + Phosphate  (cytosol)
   Genes: CLOINNGCF_051065075_08790 or CLOINNGCF_051065075_11110
   Rhea 14717, 14718; KEGG R01826; MetaNetX MNXR97218

2. 3-dehydroquinate synthase (DHQS), EC 4.2.3.4
   2-Dehydro-3-deoxy-D-arabino-heptonate 7-phosphate -> 3-Dehydroquinate + Phosphate  (cytosol)
   Genes: CLOINNGCF_051065075_11120
   Rhea 21968, 21969; KEGG R03083; MetaNetX MNXR97447

3. 3-dehydroquinate dehydratase, irreversible (DHQTi), EC 4.2.1.10
   3-Dehydroquinate -> 3-Dehydroshikimate + H2O  (cytosol)
   Genes: CLOINNGCF_051065075_08750 or CLOINNGCF_051065075_11725 or CLOINNGCF_051065075_19075
   Rhea 21096, 21097; KEGG R03084; MetaNetX MNXR97449

4. Shikimate dehydrogenase (SHK3Dr), EC 1.1.1.25, 1.1.1.282
   3-Dehydroshikimate + H+ + NADPH <-> NADP+ + Shikimate  (cytosol)
   Genes: CLOINNGCF_051065075_08770 or CLOINNGCF_051065075_08785
   Rhea 17737, 17738; KEGG R02413; MetaNetX MNXR104378

5. Phenylalanine transaminase (PHETA1), EC 2.6.1.1, 2.6.1.5, 2.6.1.57, 2.6.1.9
   2-Oxoglutarate + L-Phenylalanine <-> L-Glutamate + Phenylpyruvate  (cytosol)
   Genes: CLOINNGCF_051065075_06040 or CLOINNGCF_051065075_10775 or CLOINNGCF_051065075_14865 or CLOINNGCF_051065075_14875
   Rhea 25152, 25153; KEGG R00694; MetaNetX MNXR126234

6. Tyrosine transaminase (TYRTA), EC 2.6.1.1, 2.6.1.5, 2.6.1.57, 2.6.1.9
   2-Oxoglutarate + L-Tyrosine <-> 3-(4-Hydroxyphenyl)pyruvate + L-Glutamate  (cytosol)
   Genes: CLOINNGCF_051065075_06040 or CLOINNGCF_051065075_10775 or CLOINNGCF_051065075_14865 or CLOINNGCF_051065075_14875
   Rhea 15093, 15094; KEGG R00734; MetaNetX MNXR105000

7. 3-phosphoshikimate 1-carboxyvinyltransferase (PSCVT), EC 2.5.1.19
   Phosphoenolpyruvate + Shikimate 5-phosphate <-> 5-O-(1-Carboxyvinyl)-3-phosphoshikimate + Phosphate  (cytosol)
   Genes: CLOINNGCF_051065075_11105
   Rhea 21256, 21257; KEGG R03460; MetaNetX MNXR103226

8. Chorismate synthase (CHORS), EC 4.2.3.5
   5-O-(1-Carboxyvinyl)-3-phosphoshikimate -> Chorismate + Phosphate  (cytosol)
   Genes: CLOINNGCF_051065075_11115
   Rhea 21020, 21021; KEGG R01714; MetaNetX MNXR96709

9. Anthranilate synthase (ANS), EC 4.1.3.27
   Chorismate + L-Glutamine -> Anthranilate + L-Glutamate + H+ + Pyruvate  (cytosol)
   Genes: CLOINNGCF_051065075_04350 or (CLOINNGCF_051065075_04345 and CLOINNGCF_051065075_04350)
   Rhea 21732, 21733; KEGG R00986; MetaNetX MNXR95843

10. Anthranilate phosphoribosyltransferase (ANPRT), EC 2.4.2.18
   Anthranilate + 5-Phospho-alpha-D-ribose 1-diphosphate -> Diphosphate + N-(5-Phospho-D-ribosyl)anthranilate  (cytosol)
   Genes: CLOINNGCF_051065075_04350 or CLOINNGCF_051065075_04355
   Rhea 11768, 11769; KEGG R01073; MetaNetX MNXR95842

11. Phosphoribosylanthranilate isomerase (irreversible) (PRAIi), EC 5.3.1.24
   N-(5-Phospho-D-ribosyl)anthranilate -> 1-(2-Carboxyphenylamino)-1-deoxy-D-ribulose 5-phosphate  (cytosol)
   Genes: CLOINNGCF_051065075_04365
   Rhea 21540, 21541; KEGG R03509; MetaNetX MNXR103156

12. Indole-3-glycerol-phosphate synthase (IGPS), EC 4.1.1.48
   1-(2-Carboxyphenylamino)-1-deoxy-D-ribulose 5-phosphate + H+ -> C'-(3-Indolyl)-glycerol 3-phosphate + CO2 + H2O  (cytosol)
   Genes: CLOINNGCF_051065075_04360
   Rhea 23476, 23477; KEGG R03508; MetaNetX MNXR100814

13. Tryptophan synthase (indoleglycerol phosphate) (TRPS1), EC 4.2.1.20
   C'-(3-Indolyl)-glycerol 3-phosphate + L-Serine -> Glyceraldehyde 3-phosphate + H2O + L-Tryptophan  (cytosol)
   Genes: CLOINNGCF_051065075_04370 or (CLOINNGCF_051065075_04370 and CLOINNGCF_051065075_04375)
   Rhea 10532, 10533; KEGG R02722; MetaNetX MNXR104343

14. Tryptophan synthase (indoleglycerol phosphate) (TRPS3), EC 4.1.2.8, 4.2.1.20
   C'-(3-Indolyl)-glycerol 3-phosphate -> Glyceraldehyde 3-phosphate + Indole  (cytosol)
   Genes: CLOINNGCF_051065075_04370 or CLOINNGCF_051065075_04375
   Rhea 14081, 14082; KEGG R02340; MetaNetX MNXR99889

15. Tryptophan synthase (indole) (TRPS2), EC 4.2.1.122, 4.2.1.20
   Indole + L-Serine -> H2O + L-Tryptophan  (cytosol)
   Genes: CLOINNGCF_051065075_04370
   Rhea 26434, 26435; KEGG R00674; MetaNetX MNXR104946

16. Chorismate mutase (CHORM), EC 5.4.99.5
   Chorismate -> Prephenate  (cytosol)
   Genes: CLOINNGCF_051065075_08790 or CLOINNGCF_051065075_11125 or CLOINNGCF_051065075_14635
   Rhea 13897, 13898; KEGG R01715; MetaNetX MNXR96708

17. Prephenate dehydrogenase (PPND), EC 1.3.1.12
   NAD+ + Prephenate -> 3-(4-Hydroxyphenyl)pyruvate + CO2 + NADH  (cytosol)
   Genes: CLOINNGCF_051065075_11100
   Rhea 13869, 13870; KEGG R01728; MetaNetX MNXR103121

18. Prephenate dehydratase (PPNDH), EC 4.2.1.51, 4.2.1.91
   H+ + Prephenate -> CO2 + H2O + Phenylpyruvate  (cytosol)
   Genes: CLOINNGCF_051065075_11125
   Rhea 21648, 21649; KEGG R01373; MetaNetX MNXR126086